GCA_029023785.1 (dienerlab/2026_strain_course): PWY-8184
Organism: an organism or community that the file does not name
3 reactions and 1 gene.

reaction | equation | compartment | EC | gene rule | PMID
L-Leucine:2-oxoglutarate aminotransferase | 2-Oxoglutarate + L-Leucine <=> L-Glutamate + 4MOP | cytosol | 2.6.1.42 | CP118955_1_1358 | -
L-Valine:2-oxoglutarate aminotransferase | 2-Oxoglutarate + L-Valine <=> L-Glutamate + 3-Methyl-2-oxobutanoate | cytosol | 2.6.1.42 | CP118955_1_1358 | -
L-Isoleucine:2-oxoglutarate aminotransferase | 2-Oxoglutarate + L-Isoleucine <=> L-Glutamate + 3MOP | cytosol | 2.6.1.42 | CP118955_1_1358 | -